One subsystem of AGORA2 Bifidobacterium coryneforme DSM 20216, a genome-scale metabolic model of Bifidobacterium coryneforme DSM 20216, version 2.01: 13 reactions and 7 genes.

- Citrate <-> cis-Aconitate + H2O in the cytosol. aconitase (half-reaction A, Citrate hydro-lyase) (EC 4.2.1.3), encoded by g.244860.CDS.859 and unknown gene. MetaNetX MNXR443.
- cis-Aconitate + H2O <-> Isocitrate in the cytosol. aconitase (half-reaction B, Isocitrate hydro-lyase) (EC 4.2.1.3), encoded by g.244860.CDS.859 and unknown gene. MetaNetX MNXR30609.
- Citrate + CoA + H+ <-> Acetyl-CoA + H2O + Oxaloacetate in the cytosol. Oxaloacetate synthase, reversible (EC 2.3.3.1, 2.3.3.3, 4.1.3.7), encoded by g.244860.CDS.1250 or g.244860.CDS.1316. MetaNetX MNXR1298.
- L-malate + NAD+ <-> H+ + NADH + Oxaloacetate in the cytosol. Malate Dehydrogenase (EC 1.1.1.299, 1.1.1.37), no gene assigned. Rhea 21435; KEGG R00342; MetaNetX MNXR101439.
- ATP + Oxaloacetate <-> ADP + CO2 + Phosphoenolpyruvate in the cytosol. phosphoenolpyruvate carboxykinase (EC 4.1.1.49), no gene assigned. MetaNetX MNXR4383.
- FADH2 + Ubiquinone-8 <-> FAD + Ubiquinol-8 in the cytosol. succinate dehyrdogenase (EC 1.3.99.1), encoded by g.244860.CDS.57 and g.244860.CDS.811. MetaNetX MNXR84240.
- Fumarate + Menaquinol 8 -> Menaquinone 8 + Succinate in the cytosol. fumarate reductase (EC 1.3.99.1), encoded by g.244860.CDS.811 or (g.244860.CDS.57 and g.244860.CDS.811). MetaNetX MNXR26704.
- FAD + Succinate <-> FADH2 + Fumarate in the cytosol. succinate dehydrogenase (EC 1.3.5.2), encoded by unknown gene and g.244860.CDS.811 and g.244860.CDS.57. MetaNetX MNXR82874.
- 2-Demethylmenaquinol 8 + Fumarate -> 2-Demethylmenaquinone 8 + Succinate in the cytosol. fumarate reductase (EC 1.3.99.1), encoded by g.244860.CDS.811 or (g.244860.CDS.811 and g.244860.CDS.57). MetaNetX MNXR69006.
- Ubiquinone-8 + Succinate -> Fumarate + Ubiquinol-8 in the cytosol. succinate dehydrogenase (irreversible) (EC 1.3.5.2), encoded by g.244860.CDS.811 or (g.244860.CDS.811 and g.244860.CDS.57). MetaNetX MNXR69008.
- Fumarate + Ubiquinol-8 -> Ubiquinone-8 + Succinate in the cytosol. fumarate reductase (EC 1.3.99.1), no gene assigned.
- ATP + CoA + Succinate <-> ADP + phosphate + Succinyl-CoA in the cytosol. succinyl-CoA synthetase (ADP-forming) (EC 6.2.1.5), encoded by g.244860.CDS.330 and g.244860.CDS.218. MetaNetX MNXR4958.
- Fumarate + H2O <-> L-malate in the cytosol. Fumarase (EC 4.2.1.2), no gene assigned. Rhea 12463; KEGG R01082; MetaNetX MNXR99705.

Genes: g.244860.CDS.859, g.244860.CDS.811, g.244860.CDS.57, g.244860.CDS.1250, g.244860.CDS.1316, g.244860.CDS.330, g.244860.CDS.218

Subsystem: Citric acid cycle